Lipopolysaccharide Biosynthesis / Recycling in an organism or community that the file does not name
Subsystem of Ecoli_WT_BlockedRemoved (lasillje/MSC-Thermo), a genome-scale metabolic model of an organism or community that the file does not name. It holds 18 reactions.
The model file names no subsystems; reactions are grouped by the subsystem or pathway that their identifiers have in BiGG, VMH, KEGG or MetaCyc, so a group may be only a fragment of its pathway.

- D-Arabinose 5-phosphate + H2O + Phosphoenolpyruvate <-> 3-Deoxy-D-manno-octulosonate 8-phosphate + Phosphate in the cytosol. 3-deoxy -D-manno-octulosonic -acid 8-phosphate synthase (EC 2.5.1.55), no gene assigned.
- H2O + 3-Deoxy-D-manno-octulosonate 8-phosphate <-> 3-Deoxy-D-manno-2-octulosonate + Phosphate in the cytosol. 3-deoxy-manno-octulosonate-8-phosphatase (EC 3.1.3.45), no gene assigned.
- CTP C9H12N3O14P3 + 3-Deoxy-D-manno-2-octulosonate <-> CMP-3-deoxy-D-manno-octulosonate + Diphosphate + 0.88946 H+ in the cytosol. 3-deoxy-manno-octulosonate cytidylyltransferase (EC 2.7.7.38), no gene assigned.
- CMP-3-deoxy-D-manno-octulosonate + 2,3,2'3'-Tetrakis(beta-hydroxymyristoyl)-D-glucosaminyl-1,6-beta-D-glucosamine 1,4'-bisphosphate <-> CMP C9H12N3O8P + KDO-lipid IV(A) + H+ in the cytosol. 3-deoxy-D-manno-octulosonic acid transferase (EC 2.4.99.12), no gene assigned.
- CMP-3-deoxy-D-manno-octulosonate + KDO-lipid IV(A) <-> CMP C9H12N3O8P + KDO(2)-lipid IV(A) + H+ in the cytosol. 3-deoxy-D-manno-octulosonic acid transferase (EC 2.4.99.13), no gene assigned.
- Dodecanoyl-ACP (n-C12:0ACP) + KDO(2)-lipid IV(A) <-> ACP + KDO(2)-lipid IV(A) with laurate + 20 H+ in the cytosol. Endotoxin Synthesis (lauroyl transferase) (EC 2.3.1.241), no gene assigned.
- KDO(2)-lipid IV(A) with laurate + Myristoyl-ACP (n-C14:0ACP) <-> ACP + KDO(2)-lipid (A) + 20 H+ in the cytosol. Endotoxin Synthesis (myristoyl transferase) (EC 2.3.1.243), no gene assigned.
- (R)-3-Hydroxytetradecanoyl-[acyl-carrier protein] + UDP-3-O-(3-hydroxytetradecanoyl)-D-glucosamine <-> ACP + UDP-2,3-bis(3-hydroxytetradecanoyl)glucosamine + 20.2964 H+ in the cytosol. UDP-3-O-(3-hydroxymyristoyl)glucosamine acyltransferase (EC 2.3.1.191), no gene assigned.
- (R)-3-Hydroxytetradecanoyl-[acyl-carrier protein] + UDP-N-acetyl-D-glucosamine <-> ACP + UDP-3-O-(3-hydroxytetradecanoyl)-N-acetylglucosamine + 20 H+ in the cytosol. UDP-N-acetylglucosamine acyltransferase (EC 2.3.1.129), no gene assigned.
- H2O + UDP-3-O-(3-hydroxytetradecanoyl)-N-acetylglucosamine <-> Acetate + UDP-3-O-(3-hydroxytetradecanoyl)-D-glucosamine + 0.703579 H+ in the cytosol. UDP-3-O-acetylglucosamine deacetylase (EC 3.5.1.108), no gene assigned.
- 2,3-Bis(3-hydroxytetradecanoyl)-beta-D-glucosaminyl 1-phosphate + UDP-2,3-bis(3-hydroxytetradecanoyl)glucosamine <-> Lipid A Disaccharide + UDP C9H11N2O12P2 + H+ in the cytosol. Lipid A disaccaride synthase (EC 2.4.1.182), no gene assigned.
- ATP C10H12N5O13P3 + Lipid A Disaccharide <-> ADP C10H12N5O10P2 + 2,3,2'3'-Tetrakis(beta-hydroxymyristoyl)-D-glucosaminyl-1,6-beta-D-glucosamine 1,4'-bisphosphate + H+ in the cytosol. Tetraacyldisaccharide 4'kinase (EC 2.7.1.130), no gene assigned.
- H2O + UDP-2,3-bis(3-hydroxytetradecanoyl)glucosamine <-> 2,3-Bis(3-hydroxytetradecanoyl)-beta-D-glucosaminyl 1-phosphate + UMP C9H11N2O9P + 2 H+ in the cytosol. UDP-sugar hydrolase (EC 3.6.1.54), no gene assigned.
- Sedoheptulose 7-phosphate <-> D-Glycero-D-manno-heptose 7-phosphate in the cytosol. Sedoheptulose 7-phosphate isomerase (EC 5.3.1.28), no gene assigned.
- ATP C10H12N5O13P3 + D-Glycero-D-manno-heptose 7-phosphate <-> ADP C10H12N5O10P2 + D-Glycero-D-manno-heptose 1,7-bisphosphate + H+ in the cytosol. D-glycero-D-manno-heptose 7-phosphate kinase, no gene assigned.
- D-Glycero-D-manno-heptose 1,7-bisphosphate + H2O <-> D-Glycero-D-manno-heptose 1-phosphate + Phosphate in the cytosol. D-glycero-D-manno-heptose 1,7-bisphosphate phosphatase, no gene assigned.
- ATP C10H12N5O13P3 + D-Glycero-D-manno-heptose 1-phosphate + 0.11054 H+ <-> adphep-DD + Diphosphate in the cytosol. D-glycero-D-manno-hepose 1-phosphate adenyltransferase (EC 2.7.7.70), no gene assigned.
- adphep-DD <-> adphep-LD in the cytosol. ADP-D-glycero-D-manno-heptose epimerase (EC 5.1.3.20), no gene assigned.